Longilinea_sp (FreilichLab/Supplementary_methanogenesis): Peptidoglycan biosynthesis
Organism: an organism or community that the file does not name
6 reactions and 6 genes.
The model file names no subsystems; reactions are grouped by the subsystem or pathway that their identifiers have in BiGG, VMH, KEGG or MetaCyc, so a group may be only a fragment of its pathway.

1. Undecaprenyl-diphosphate phosphohydrolase, EC 3.6.1.27
   Bactoprenyl diphosphate + H2O → Phosphate + H+ + Undecaprenylphosphate  (cytosol_0)
   Genes: fig_6666666_929602_peg_568

2. UDPMurAcoyl L Ala D gamma Glu L Lys D Ala D Ala undecaprenyl phosphate phospho N acetylmuramoyl pentapeptide transferase, EC 2.7.8.13
   UDPMurAc(oyl-L-Ala-D-gamma-Glu-L-Lys-D-Ala-D-Ala) + Undecaprenylphosphate ⇌ MurAc(oyl-L-Ala-D-gamma-Glu-L-Lys-D-Ala-D-Ala)-diphospho- undecaprenol + UMP  (cytosol_0)
   Genes: fig_6666666_929602_peg_878

3. UDP N acetylmuramoyl L alanyl gamma D glutamyl meso 2 6 diaminopimeloyl D alanyl D alanine undecaprenyl phosphate phospho N acetylmuramoyl pentapeptide transferase, EC 2.7.8.13
   UDP-N-acetylmuramoyl-L-alanyl-D-glutamyl-6-carboxy-L-lysyl-D-alanyl- D-alanine + Undecaprenylphosphate ⇌ UMP + Undecaprenyl-diphospho-N-acetylmuramoyl-L-alanyl-D-glutamyl-meso-2-6-diaminopimeloyl-D-alanyl-D-alanine  (cytosol_0)
   Genes: fig_6666666_929602_peg_878

4. UDP N acetyl D glucosamine undecaprenyl diphospho N acetylmuramoyl L alanyl gamma D glutamyl meso 2 6 diaminopimeloyl D alanyl D alanine 4 beta N acetylglucosaminlytransferase, EC 2.4.1.227
   UDP-N-acetylglucosamine + Undecaprenyl-diphospho-N-acetylmuramoyl-L-alanyl-D-glutamyl-meso-2-6-diaminopimeloyl-D-alanyl-D-alanine ⇌ Undecaprenyl-diphospho-N-acetylmuramoyl--N-acetylglucosamine-L-ala-D-glu-meso-2-6-diaminopimeloyl-D-ala-D-ala + UDP  (cytosol_0)
   Genes: fig_6666666_929602_peg_875

5. UDP N acetyl D glucosamine N acetyl alpha D muramyloyl L Ala gamma D Glu L Lys D Ala D Ala diphosphoundecaprenol 4 beta N acetylglucosaminlytransferase, EC 2.4.1.227
   UDP-N-acetylglucosamine + MurAc(oyl-L-Ala-D-gamma-Glu-L-Lys-D-Ala-D-Ala)-diphospho- undecaprenol ⇌ Undecaprenyl-diphospho-N-acetylmuramoyl-(N-acetylglucosamine)-L-alanyl-gamma-D-glutamyl-L-lysyl-D-alanyl-D-alanine + UDP  (cytosol_0)
   Genes: fig_6666666_929602_peg_875

6. Undecaprenyl diphospho N acetylmuramoyl N acetylglucosamine L alanyl gamma D glutamyl L lysyl D alanyl D alanine ammonia ligase ADP forming, EC 6.3.5.-
   NH3 + Undecaprenyl-diphospho-N-acetylmuramoyl-(N-acetylglucosamine)-L-alanyl-gamma-D-glutamyl-L-lysyl-D-alanyl-D-alanine + ATP → Undecaprenyl-diphospho-N-acetylmuramoyl-(N-acetylglucosamine)-L-alanyl-D-isoglutaminyl-L-lysyl-D-alanyl-D-alanine + Phosphate + H+ + ADP  (cytosol_0)
   Genes: fig_6666666_929602_peg_2128 or fig_6666666_929602_peg_1933 or fig_6666666_929602_peg_558